Toluene degradation in Simiduia agarivorans (strain DSM 21679 / JCM 13881 / BCRC 17597 / SA1)
Subsystem of Path2Models BMID000000142510, a genome-scale metabolic model of Simiduia agarivorans (strain DSM 21679 / JCM 13881 / BCRC 17597 / SA1). It holds 2 reactions and 1 gene.
The model assigns no subsystems; reactions are grouped by the KEGG pathway of their KEGG reaction, so a group may be only a fragment of its pathway. Arrows are two-way because the pipeline did not curate directions.

reaction | equation | compartment | EC | gene rule | PMID
dienelactone hydrolase | H2O + 3-Chloro-2-methyldienelactone ⇌ H(+) + 3-chloro-2-methyl-maleylacetate | intracellular | 3.1.1.45 | M5M_07555 | -
dienelactone hydrolase | H2O + 2-chloro-5-methyl-dienelactone ⇌ H(+) + 2-chloro-5-methyl-maleylacetate | intracellular | 3.1.1.-, 3.1.1.45 | M5M_07555 | -